AGORA2 Parabacteroides merdae ATCC 43184: Transport, periplasmatic (part 5 of 5)
Organism: Parabacteroides merdae ATCC 43184
855 reactions.
Reactions are grouped by the subsystem they have in other AGORA2 strains.

855. zinc transport via ABC system, periplasmatic (ZNabcpp), EC 3.6.3.5
   ATP [cytoplasm] + H2O [cytoplasm] + Zinc [periplasm] → ADP [cytoplasm] + H+ [cytoplasm] + phosphate [cytoplasm] + Zinc [cytoplasm]